One subsystem of C_beijerinckii_13821 (DriesClose/Validation-PaRMMoSaHN), a genome-scale metabolic model of an organism or community that the file does not name: 3 reactions and 1 gene.

- 2 S-Adenosyl-L-methionine + UroporphyrinogenIII ⇌ H+ + 2 S-Adenosyl-homocysteine + Precorrin 2 in the cytosol. S-Adenosyl-L-methionine:uroporphyrin-III C-methyltransferase (EC 2.1.1.107), encoded by EGBHEG_20125. KEGG R03194; MetaNetX MNXR105137.
- S-Adenosyl-L-methionine + UroporphyrinogenIII ⇌ H+ + S-Adenosyl-homocysteine + Precorrin 1 in the cytosol. S-adenosyl-L-methionine:uroporphyrinogen-III C-methyltransferase (EC 2.1.1.107), encoded by EGBHEG_20125. KEGG R07237; MetaNetX MNXR110922.
- S-Adenosyl-L-methionine + Precorrin 1 ⇌ S-Adenosyl-homocysteine + Precorrin 2 in the cytosol. S-adenosyl-L-methionine:precorrin-1 C-methyltransferase (EC 2.1.1.107), encoded by EGBHEG_20125. KEGG R07238; MetaNetX MNXR110923.

Subsystem: factor 430 biosynthesis